AGORA2 Helicobacter pylori UM007: Terpenoid backbone biosynthesis
Organism: Helicobacter pylori UM007
14 reactions and 10 genes.
Reactions are grouped by the subsystem they have in other AGORA2 strains.

reaction | equation | compartment | EC | gene rule | PMID
1-deoxy-D-xylulose 5-phosphate synthase | Glyceraldehyde 3-phosphate + H+ + Pyruvate => CO2 + 1-deoxy-D-xylulose 5-phosphate | cytoplasm | 4.1.3.37 | 1287063.3.1110.peg | -
1-deoxy-D-xylulose reductoisomerase, reversible | 1-deoxy-D-xylulose 5-phosphate + H+ + NADPH <=> 2-C-methyl-D-erythritol 4-phosphate + NADP+ | cytoplasm | 1.1.1.267 | H266_RS0106165 or WP_024116059.1 | -
2-C-methyl-D-erythritol 4-phosphate cytidylyltransferase | 2-C-methyl-D-erythritol 4-phosphate + CTP + H+ => 4-(cytidine 5-diphospho)-2-C-methyl-D-erythritol + Diphosphate | cytoplasm | 2.7.7.60 | H266_RS0105185 | -
4-(cytidine 5-diphospho)-2-C-methyl-D-erythritol kinase | 4-(cytidine 5-diphospho)-2-C-methyl-D-erythritol + ATP => 2-phospho-4-(cytidine 5-diphospho)-2-C-methyl-D-erythritol + ADP + H+ | cytoplasm | 2.7.1.148 | H266_RS0102370 | -
2-C-methyl-D-erythritol 2,4-cyclodiphosphate synthase | 2-phospho-4-(cytidine 5-diphospho)-2-C-methyl-D-erythritol => 2-C-methyl-D-erythritol 2,4-cyclodiphosphate + CMP | cytoplasm | 4.6.1.12 | H266_RS0105185 | -
2C-methyl-D-erythritol 2,4 cyclodiphosphate dehydratase | 2-C-methyl-D-erythritol 2,4-cyclodiphosphate + NADH => 1-hydroxy-2-methyl-2-(E)-butenyl 4-diphosphate + H2O + NAD+ | cytoplasm | 1.17.7.1 | H266_RS0108120 | -
1-hydroxy-2-methyl-2-(E)-butenyl 4-diphosphate reductase (dmpp) | 1-hydroxy-2-methyl-2-(E)-butenyl 4-diphosphate + H+ + NADH => Dimethylallyl diphosphate + H2O + NAD+ | cytoplasm | 1.17.1.2 | WP_000403560.1 or H266_RS0100115 | -
4-hydroxy-3-methylbut-2-enyl diphosphate reductase (NADP), reversible | 1-hydroxy-2-methyl-2-(E)-butenyl 4-diphosphate + H+ + NADPH <=> Dimethylallyl diphosphate + H2O + NADP+ | cytoplasm | 1.17.1.2 | H266_RS0100115 or WP_000403560.1 | -
dimethylallyl-diphosphate:leachianone-G 2-dimethylallyltransferase | Dimethylallyl diphosphate + Leachianone G <=> Diphosphate + Sophoraflavanone G | cytoplasm | - | H266_RS0104295 or WP_024115803.1 | -
1-hydroxy-2-methyl-2-(E)-butenyl 4-diphosphate reductase (ipdp) | 1-hydroxy-2-methyl-2-(E)-butenyl 4-diphosphate + H+ + NADH => H2O + Isopentenyl diphosphate + NAD+ | cytoplasm | 1.17.1.2 | H266_RS0100115 or WP_000403560.1 | -
all-trans-Heptaprenyltransferase | all-trans-Heptaprenyl diphosphate + Isopentenyl diphosphate => all-trans-Octaprenyl diphosphate + Diphosphate | cytoplasm | 2.5.1.90 | - | -
trans-hexaprenyltranstransferase | all-trans-Hexaprenyl diphosphate + Isopentenyl diphosphate => all-trans-Heptaprenyl diphosphate + Diphosphate | cytoplasm | 2.5.1.30 | - | -
Hexaprenyl-pyrophosphate-synthase | Farnesyl diphosphate + 3 Isopentenyl diphosphate => all-trans-Hexaprenyl diphosphate + 3 Diphosphate | cytoplasm | 2.5.1.83 | - | -
isopentenyl-diphosphateNAD(P)+ oxidoreductase | 1-hydroxy-2-methyl-2-(E)-butenyl 4-diphosphate + H+ + NADPH => H2O + Isopentenyl diphosphate + NADP+ | cytoplasm | 1.17.1.2 | WP_000403560.1 or H266_RS0100115 | -

Genes: H266_RS0102370, WP_000403560.1, H266_RS0100115, H266_RS0106165, WP_024116059.1, 1287063.3.1110.peg, H266_RS0104295, WP_024115803.1, H266_RS0108120, H266_RS0105185